D-Alanine metabolism in Brevibacillus laterosporus
Subsystem of Brevibacillus_laterosporus_GI-9_SEED_model (opencobra/COBRA.papers), a genome-scale metabolic model of Brevibacillus laterosporus. It holds 3 reactions and 3 genes.
The model file names no subsystems; reactions are grouped by the subsystem or pathway that their identifiers have in BiGG, VMH, KEGG or MetaCyc, so a group may be only a fragment of its pathway.

1. alanine racemase (rxn00283_c0), EC 5.1.1.1
   L-Alanine <-> D-Alanine  (cytosol_0)
   Genes: BLGI_RS18700 or BLGI_RS07090

2. D-Alanine:2-oxoglutarate aminotransferase (rxn00849_c0), EC 2.6.1.21
   2-Oxoglutarate + D-Alanine <-> Pyruvate + D-Glutamate  (cytosol_0)
   Genes: BLGI_RS16890

3. D-AlanineD-Alanine ligase (ADP-forming) (rxn00851_c0), EC 6.3.2.4
   ATP + 2 D-Alanine -> Phosphate + Ala-Ala + ADP + H+  (cytosol_0)
   Genes: unknown gene

Genes: BLGI_RS16890, BLGI_RS18700, BLGI_RS07090